AGORA2 Escherichia coli PA25: Starch and sucrose metabolism
Organism: Escherichia coli PA25
20 reactions and 14 genes.

- Maltose + maltotriose => D-glucose + Maltotetraose in the cytosol. Amylomaltase (maltotriose) (EC 2.4.1.25), encoded by ECPA25_RS06220.
- Maltose + hydrogenphosphate <=> beta D-Glucose 1-phosphate + D-glucose in the cytosol. Maltose phosphorylase (EC 2.4.1.8), encoded by ECPA25_RS17150 and ECPA25_RS17150.
- hydrogenphosphate + Trehalose <=> beta D-Glucose 1-phosphate + D-glucose in the cytosol. alpha,alpha-Trehalose:orthophosphate beta-D-glucosyltransferase (EC 2.4.1.64), encoded by ECPA25_RS17150 and ECPA25_RS17150.
- Maltose + Maltotetraose => D-glucose + maltopentaose in the cytosol. Amylomaltase (maltotetraose) (EC 2.4.1.25), encoded by ECPA25_RS06220.
- Maltose + maltopentaose => D-glucose + Maltohexaose in the cytosol. Amylomaltase (maltopentaose) (EC 2.4.1.25), encoded by ECPA25_RS06220.
- Maltose + Maltohexaose => D-glucose + maltoheptaose in the cytosol. Amylomaltase (maltohexaose) (EC 2.4.1.25), encoded by ECPA25_RS06220.
- maltoheptaose + hydrogenphosphate <=> D-Glucose 1-phosphate + Maltohexaose in the cytosol. Maltodextrin phosphorylase (maltoheptaose) (EC 2.4.1.1), encoded by ECPA25_RS06215.
- maltopentaose + hydrogenphosphate <=> D-Glucose 1-phosphate + Maltotetraose in the cytosol. Maltodextrin phosphorylase (maltopentaose) (EC 2.4.1.1), encoded by ECPA25_RS06215.
- Maltohexaose + hydrogenphosphate <=> D-Glucose 1-phosphate + maltopentaose in the cytosol. Maltodextrin phosphorylase (maltohexaose) (EC 2.4.1.1), encoded by ECPA25_RS06215.
- cellobiose + Water <=> 2 beta D-glucose in the cytosol. 1,4-beta-D-Glucan glucohydrolase, reversible (EC 3.2.1.21), encoded by ECPA25_RS12575.
- ADP alpha-D-glucoside(2-) => ADP + Glycogen + proton in the cytosol. glycogen synthase (ADPGlc) (EC 2.4.1.21), encoded by ECPA25_RS06145.
- Glycogen + hydrogenphosphate => D-Glucose 1-phosphate in the cytosol. glycogen phosphorylase, encoded by ECPA25_RS06215 or ECPA25_RS06150.
- Water + Maltose => 2 D-glucose in the cytosol. Alpha-Glucosidase (EC 3.2.1.20), encoded by ECPA25_RS23735.
- Water + Maltose 6-phosphate => D-Glucose 6-phosphate + D-glucose in the cytosol. maltose-6-phosphate hydrolase (EC 3.2.1.122), encoded by ECPA25_RS04520.
- D-Glucose 6-phosphate + UDPglucose => proton + alpha,alpha-Trehalose 6-phosphate + UDP in the cytosol. alpha,alpha-trehalose-phosphate synthase (UDP-forming) (EC 2.4.1.15), encoded by ECPA25_RS14495.
- Water + alpha,alpha-Trehalose 6-phosphate => D-Glucose 6-phosphate + D-glucose in the cytosol. trehalose-6-phosphate hydrolase (EC 3.2.1.93), encoded by ECPA25_RS01700.
- Water + alpha,alpha-Trehalose 6-phosphate => hydrogenphosphate + Trehalose in the cytosol. trehalose-phosphatase (EC 3.1.3.12), encoded by ECPA25_RS14490.
- Water + Trehalose => 2 D-glucose in the cytosol. Alpha, Alpha-Trehalase (EC 3.2.1.28), encoded by ECPA25_RS05535.
- Acetyl-CoA + Maltose <=> Acetyl-maltose + Coenzyme A in the cytosol. maltose O-acetyltransferase (EC 2.3.1.79), encoded by ECPA25_RS23435.
- Water + UDPglucose => D-Glucose 1-phosphate + 2 proton + UMP in the cytosol. UDPglucose Pyrophosphohydrolase (EC 3.6.1.45, 3.6.1.8, 3.6.1.9), encoded by ECPA25_RS23330.

Genes: ECPA25_RS06220, ECPA25_RS12575, ECPA25_RS06215, ECPA25_RS06150, ECPA25_RS06145, ECPA25_RS23735, ECPA25_RS04520, ECPA25_RS23435, ECPA25_RS17150, ECPA25_RS01700, ECPA25_RS14490, ECPA25_RS14495, ECPA25_RS05535, ECPA25_RS23330